Biosynthesis of secondary metabolites - Pseudomonas nitroreducens (part 2 of 3)
KEGG pathway pnt01110
Organism: Pseudomonas nitroreducens (Prokaryotes > Bacteria > other Gammaproteobacteria > Pseudomonas)
Genes are placed on KEGG's reference pathway by orthology. The organism may not use every step.

Tyrosine biosynthesis, chorismate => arogenate => tyrosine (module M00040, complete in this genome):
Step 2: Prephenate <=> L-Arogenate. Oxaloacetate + L-Arogenate <=> L-Aspartate + Prephenate (R01731, EC 2.6.1.57). Catalysed by aromatic-amino-acid transaminase: G5B91_22630.
Step 3: L-Arogenate <=> L-Tyrosine. L-Arogenate + NAD+ <=> L-Tyrosine + CO2 + NADH + H+ (R00732, EC 1.3.1.43). Catalysed by cyclohexadieny/prephenate dehydrogenase / 3-phosphoshikimate 1-carboxyvinyltransferase: G5B91_23480.

Lysine biosynthesis, DAP aminotransferase pathway, aspartate => lysine (module M00527, partly present):
Step 1: L-Aspartate <=> 4-Phospho-L-aspartate. Reaction R00480 (G5B91_23315), as in step 1 of module M00018.
Step 2: 4-Phospho-L-aspartate <=> L-Aspartate 4-semialdehyde. Reaction R02291 (asd), as in step 2 of module M00018.
Step 3: L-Aspartate 4-semialdehyde <=> (2S,4S)-4-Hydroxy-2,3,4,5-tetrahydrodipicolinate. L-Aspartate 4-semialdehyde + Pyruvate <=> (2S,4S)-4-Hydroxy-2,3,4,5-tetrahydrodipicolinate + H2O (R10147, EC 4.3.3.7). Catalysed by 4-hydroxy-tetrahydrodipicolinate synthase: dapA (G5B91_16640), G5B91_24410.
Step 4: (2S,4S)-4-Hydroxy-2,3,4,5-tetrahydrodipicolinate <=> 2,3,4,5-Tetrahydrodipicolinate. 2,3,4,5-Tetrahydrodipicolinate + NAD+ + H2O <=> (2S,4S)-4-Hydroxy-2,3,4,5-tetrahydrodipicolinate + NADH + H+ (R04198, EC 1.17.1.8). Catalysed by 4-hydroxy-tetrahydrodipicolinate reductase: dapB (G5B91_28205). Alternatively: 2,3,4,5-Tetrahydrodipicolinate + NADP+ + H2O <=> (2S,4S)-4-Hydroxy-2,3,4,5-tetrahydrodipicolinate + NADPH + H+ (R04199, EC 1.17.1.8). Catalysed by 4-hydroxy-tetrahydrodipicolinate reductase: dapB.
Step 5: 2,3,4,5-Tetrahydrodipicolinate <=> LL-2,6-Diaminoheptanedioate. Reaction R07613. No gene is listed for this step.
Step 6: LL-2,6-Diaminoheptanedioate <=> meso-2,6-Diaminoheptanedioate (R02735, EC 5.1.1.7). Catalysed by diaminopimelate epimerase: G5B91_10630, dapF (G5B91_31205).
Step 7: meso-2,6-Diaminoheptanedioate <=> L-Lysine. meso-2,6-Diaminoheptanedioate <=> L-Lysine + CO2 (R00451, EC 4.1.1.20). Catalysed by diaminopimelate decarboxylase: lysA (G5B91_14570).

Glyoxylate cycle (module M00012, partly present):
Step 1: Acetyl-CoA + Oxaloacetate <=> Citrate. Citrate + CoA <=> Acetyl-CoA + H2O + Oxaloacetate (R00351, EC 2.3.3.1, 2.3.3.5). Catalysed by citrate synthase: gltA (G5B91_13485); 2-methylcitrate synthase: prpC (G5B91_04700).
Step 2: Citrate <=> cis-Aconitate. Citrate <=> cis-Aconitate + H2O (R01325, EC 4.2.1.3). Catalysed by aconitate hydratase: acnA (G5B91_20295); aconitate hydratase 2 / 2-methylisocitrate dehydratase: acnB (G5B91_11965).
Step 3: cis-Aconitate <=> Isocitrate. Isocitrate <=> cis-Aconitate + H2O (R01900, EC 4.2.1.3). Catalysed by aconitate hydratase: acnA; aconitate hydratase 2 / 2-methylisocitrate dehydratase: acnB.
Step 4: Isocitrate <=> Glyoxylate. Isocitrate <=> Succinate + Glyoxylate (R00479, EC 4.1.3.1). Catalysed by isocitrate/methylisocitrate lyase: G5B91_18325.
Step 5: Acetyl-CoA + Glyoxylate <=> (S)-Malate. (S)-Malate + CoA <=> Acetyl-CoA + H2O + Glyoxylate (R00472, EC 2.3.3.9). Catalysed by malate synthase: G5B91_02795.
Step 6: (S)-Malate <=> Oxaloacetate. Reaction R00342. No gene is listed for this step.

Trehalose biosynthesis, D-glucose-1P => trehalose (module M00565, partly present):
Step 1: D-Glucose 1-phosphate <=> ADP-glucose. Reaction R00948. No gene is listed for this step.
Step 2: ADP-glucose <=> Amylose. ADP-glucose + Amylose <=> ADP + Amylose (R02421, EC 2.4.1.21). Catalysed by starch synthase: glgA (G5B91_16440).
Step 3: Amylose <=> Starch (R02110, EC 2.4.1.18). Catalysed by 1,4-alpha-glucan branching enzyme: glgB (G5B91_16390).
Step 4: Starch <=> Maltodextrin. Starch + n H2O <=> (n+1) Maltodextrin (R11261, EC 3.2.1.68). Catalysed by isoamylase: glgX (G5B91_16415).
Step 5: Maltodextrin <=> 1-alpha-D-[(1->4)-alpha-D-Glucosyl](n-1)-alpha-D-glucopyranoside (R01824, EC 5.4.99.15). Catalysed by (1->4)-alpha-D-glucan 1-alpha-D-glucosylmutase: treY (G5B91_16425).
Step 6: 1-alpha-D-[(1->4)-alpha-D-Glucosyl](n-1)-alpha-D-glucopyranoside <=> alpha,alpha-Trehalose. 1-alpha-D-[(1->4)-alpha-D-Glucosyl](n-1)-alpha-D-glucopyranoside + H2O <=> alpha,alpha-Trehalose + Maltodextrin (R11256, EC 3.2.1.141). Catalysed by maltooligosyltrehalose trehalohydrolase: treZ (G5B91_16435).

Ornithine-ammonia cycle (module M00978, partly present):
Step 1: Ammonia <=> L-Glutamine. ATP + L-Glutamate + Ammonia <=> ADP + Orthophosphate + L-Glutamine (R00253, EC 6.3.1.2). Catalysed by glutamine synthetase: G5B91_02925, G5B91_10125, G5B91_18800, G5B91_19215, G5B91_20240, glnA (G5B91_30260), G5B91_30955, G5B91_30965, G5B91_32120.
Step 2: L-Glutamine <=> Carbamoyl phosphate. 2 ATP + L-Glutamine + HCO3- + H2O <=> 2 ADP + Orthophosphate + L-Glutamate + Carbamoyl phosphate (R00575, EC 6.3.5.5). Catalysed by carbamoyl-phosphate synthase large subunit: carB (G5B91_28190); carbamoyl-phosphate synthase small subunit: carA (G5B91_28200).
Step 3: Carbamoyl phosphate <=> L-Citrulline. Carbamoyl phosphate + L-Ornithine <=> Orthophosphate + L-Citrulline (R01398, EC 2.1.3.3). Catalysed by ornithine carbamoyltransferase: argF (G5B91_08390), G5B91_30535.
Step 4: L-Citrulline <=> N-(L-Arginino)succinate. ATP + L-Citrulline + L-Aspartate <=> AMP + Diphosphate + N-(L-Arginino)succinate (R01954, EC 6.3.4.5). Catalysed by argininosuccinate synthase: G5B91_08435.
Step 5: N-(L-Arginino)succinate <=> L-Arginine. N-(L-Arginino)succinate <=> Fumarate + L-Arginine (R01086, EC 4.3.2.1). Catalysed by argininosuccinate lyase: argH (G5B91_01760).
Step 6: L-Arginine <=> CO2 + Ammonia. Reaction R13308. No gene is listed for this step.

Further reactions:
  3-Oxo-OPC8-CoA <=> OPC6-CoA. OPC6-CoA + Acetyl-CoA <=> CoA + 3-Oxo-OPC8-CoA (R07891, EC 2.3.1.16). Catalysed by acetyl-CoA acyltransferase: G5B91_06910, G5B91_27325, G5B91_09780, fadA (G5B91_22020).
  3-Oxo-OPC6-CoA <=> OPC4-CoA. OPC4-CoA + Acetyl-CoA <=> CoA + 3-Oxo-OPC6-CoA (R07895, EC 2.3.1.16). Catalysed by acetyl-CoA acyltransferase: G5B91_06910, G5B91_27325, G5B91_09780, fadA.
  3-Oxo-OPC4-CoA <=> (+)-7-Isojasmonic acid CoA. (+)-7-Isojasmonic acid CoA + Acetyl-CoA <=> CoA + 3-Oxo-OPC4-CoA (R07899, EC 2.3.1.16). Catalysed by acetyl-CoA acyltransferase: G5B91_06910, G5B91_27325, G5B91_09780, fadA.
  Acetyl-CoA <=> Acetoacetyl-CoA. 2 Acetyl-CoA <=> CoA + Acetoacetyl-CoA (R00238, EC 2.3.1.16, 2.3.1.9). Catalysed by acetyl-CoA C-acetyltransferase: G5B91_06910, G5B91_07220, G5B91_11700, G5B91_13250, G5B91_15050, G5B91_17125, G5B91_26620, G5B91_27325, G5B91_28055, G5B91_28660; acetyl-CoA acyltransferase: G5B91_06910, G5B91_27325, G5B91_09780, fadA.
  trans-Anhydromevalonate 5-phosphate <=> Isopentenyl phosphate. trans-Anhydromevalonate 5-phosphate <=> Isopentenyl phosphate + CO2 (R12895, EC 4.1.1.126). Catalysed by flavin prenyltransferase: G5B91_04535.
  1,4-Dihydroxy-2-naphthoyl-CoA <=> 1,4-Dihydroxy-2-naphthoate. 1,4-Dihydroxy-2-naphthoyl-CoA + H2O <=> 1,4-Dihydroxy-2-naphthoate + CoA (R07262, EC 3.1.2.28). Catalysed by 1,4-dihydroxy-2-naphthoyl-CoA hydrolase: G5B91_11305.
  2-Phosphoglycolate <=> Glycolate. 2-Phosphoglycolate + H2O <=> Glycolate + Orthophosphate (R01334, EC 3.1.3.18). Catalysed by phosphoglycolate phosphatase: G5B91_00655, G5B91_03115, G5B91_21850.
  Glycolate + Oxygen <=> Glyoxylate + Hydrogen peroxide (R00475, EC 1.1.3.15). Catalysed by glycolate dehydrogenase FAD-linked subunit: glcD (G5B91_10040), glcD (G5B91_27705); glycolate dehydrogenase FAD-binding subunit: glcE (G5B91_10035), G5B91_27515, glcE (G5B91_27710); glycolate dehydrogenase iron-sulfur subunit: glcF (G5B91_10030), glcF (G5B91_27715).
  Hydrogen peroxide <=> Oxygen. 2 Hydrogen peroxide <=> Oxygen + 2 H2O (R00009, EC 1.11.1.6). Catalysed by catalase: G5B91_03595, G5B91_15830, katE (G5B91_16335), G5B91_19735.
  Glyoxylate + L-Glutamate <=> 2-Oxoglutarate + Glycine. Glycine + 2-Oxoglutarate <=> Glyoxylate + L-Glutamate (R00372, EC 2.6.1.-). Catalysed by 2-aminoadipate transaminase: G5B91_11490.
  Glycine <=> L-Serine. 5,10-Methylenetetrahydrofolate + Glycine + H2O <=> Tetrahydrofolate + L-Serine (R00945, EC 2.1.2.1). Catalysed by glycine hydroxymethyltransferase: G5B91_04995, G5B91_31825.
  Hydroxypyruvate <=> D-Glycerate. D-Glycerate + NAD+ <=> Hydroxypyruvate + NADH + H+ (R01388, EC 1.1.1.29, 1.1.1.81). Catalysed by glycerate dehydrogenase: G5B91_26635; glyoxylate/hydroxypyruvate/2-ketogluconate reductase: G5B91_07400, G5B91_26275.
  Hydroxypyruvate <=> D-Glycerate. D-Glycerate + NADP+ <=> Hydroxypyruvate + NADPH + H+ (R01392, EC 1.1.1.79, 1.1.1.81). Catalysed by glyoxylate/hydroxypyruvate/2-ketogluconate reductase: G5B91_07400, G5B91_26275.
  Glycine <=> Ammonia. Glycine + Tetrahydrofolate + NAD+ <=> 5,10-Methylenetetrahydrofolate + Ammonia + CO2 + NADH + H+ (R01221, EC 1.4.1.27). Catalysed by glycine cleavage system P protein (glycine dehydrogenase): G5B91_02045; dihydrolipoyl dehydrogenase: lpdA (G5B91_12815), lpdA (G5B91_13520), lpdA (G5B91_16150); glycine cleavage system T protein (aminomethyltransferase): gcvT (G5B91_02035); glycine cleavage system H protein: gcvH (G5B91_02040), G5B91_28715.
  Demethylmenaquinol <=> Menaquinol. Demethylmenaquinol + S-Adenosyl-L-methionine <=> Menaquinol + S-Adenosyl-L-homocysteine (R09736, EC 2.1.1.163). Catalysed by demethylmenaquinone methyltransferase / 2-methoxy-6-polyprenyl-1,4-benzoquinol methylase: ubiE.
  D-Fructose 6-phosphate <=> D-Mannose 6-phosphate. D-Mannose 6-phosphate <=> D-Fructose 6-phosphate (R00772, EC 5.3.1.8). Catalysed by mannose-1-phosphate guanylyltransferase / mannose-6-phosphate isomerase: G5B91_00525, G5B91_26215.
  D-Mannose 6-phosphate <=> D-Mannose 1-phosphate (R01818, EC 5.4.2.8). Catalysed by phosphomannomutase / phosphoglucomutase: G5B91_31420.
  D-Mannose 1-phosphate <=> GDP-mannose. GTP + D-Mannose 1-phosphate <=> Diphosphate + GDP-mannose (R00885, EC 2.7.7.13). Catalysed by mannose-1-phosphate guanylyltransferase / mannose-6-phosphate isomerase: G5B91_00525, G5B91_26215.
  Anthraniloyl-CoA <=> 2-Methylquinolin-4-ol. Anthraniloyl-CoA + 2 Malonyl-CoA <=> 2-Methylquinolin-4-ol + 3 CO2 + 3 CoA (R12049, EC 2.3.1.-). Catalysed by acyl carrier protein: acpP (G5B91_21810).
  Indoleglycerol phosphate <=> Indole. Indoleglycerol phosphate <=> Indole + D-Glyceraldehyde 3-phosphate (R02340, EC 4.2.1.20). Catalysed by tryptophan synthase alpha chain: G5B91_00280; tryptophan synthase beta chain: trpB.
  L-Methionine <=> S-Adenosyl-L-methionine. Orthophosphate + Diphosphate + S-Adenosyl-L-methionine <=> ATP + L-Methionine + H2O (R00177, EC 2.5.1.6). Catalysed by S-adenosylmethionine synthetase: G5B91_29975.
  L-4-Hydroxyphenylglycine + L-Arginine + L-Serine <=> Nocardicin G. 5 ATP + 3 L-4-Hydroxyphenylglycine + L-Arginine + L-Serine + H2O <=> 5 AMP + 5 Diphosphate + Nocardicin G + L-4-Hydroxyphenylglycyl-L-arginine (R10880). Catalysed by MbtH protein: G5B91_18655.
  L-Tryptophan <=> 7-Chloro-L-tryptophan. L-Tryptophan + FADH2 + Cl- + Oxygen + H+ <=> 7-Chloro-L-tryptophan + FAD + 2 H2O (R09570, EC 1.14.19.9). Catalysed by tryptophan 7-halogenase: G5B91_04945.
  L-Serine <=> O-Acetyl-L-serine. L-Serine + Acetyl-CoA <=> O-Acetyl-L-serine + CoA (R00586, EC 2.3.1.30). Catalysed by serine O-acetyltransferase: G5B91_16645, cysE (G5B91_25465).
  N6-Hydroxy-L-lysine <=> N6-Acetyl-N6-hydroxy-L-lysine. Acetyl-CoA + N6-Hydroxy-L-lysine <=> CoA + N6-Acetyl-N6-hydroxy-L-lysine (R03168, EC 2.3.1.102). Catalysed by acetyl CoA:N6-hydroxylysine acetyl transferase: G5B91_16845.
  L-Arogenate <=> L-Phenylalanine. L-Arogenate <=> L-Phenylalanine + H2O + CO2 (R00691, EC 4.2.1.51). Catalysed by chorismate mutase / prephenate dehydratase: pheA.
  3-Dehydroshikimate <=> 3,4-Dihydroxybenzoate. 3-Dehydroshikimate <=> 3,4-Dihydroxybenzoate + H2O (R01627, EC 4.2.1.118). Catalysed by 3-dehydroshikimate dehydratase: G5B91_16130.
  L-Glutamate + L-Cysteine => gamma-L-Glutamyl-L-cysteine. ATP + L-Glutamate + L-Cysteine <=> ADP + Orthophosphate + gamma-L-Glutamyl-L-cysteine (R00894, EC 6.3.2.2). Catalysed by glutamate---cysteine ligase: gshA (G5B91_30700).
  trans,trans-Farnesyl diphosphate <=> di-trans,poly-cis-Undecaprenyl diphosphate. trans,trans-Farnesyl diphosphate + 8 Isopentenyl diphosphate <=> di-trans,poly-cis-Undecaprenyl diphosphate + 8 Diphosphate (R06447, EC 2.5.1.31). Catalysed by undecaprenyl diphosphate synthase: uppS (G5B91_09335).
  trans,trans-Farnesyl diphosphate <=> all-trans-Octaprenyl diphosphate. trans,trans-Farnesyl diphosphate + 5 Isopentenyl diphosphate <=> all-trans-Octaprenyl diphosphate + 5 Diphosphate (R09248, EC 2.5.1.90). Catalysed by octaprenyl-diphosphate synthase: G5B91_05105.
  Acyl-carrier protein + Malonyl-CoA <=> Malonyl-[acyl-carrier protein]. Malonyl-CoA + Acyl-carrier protein <=> CoA + Malonyl-[acyl-carrier protein] (R01626, EC 2.3.1.39). Catalysed by [acyl-carrier-protein] S-malonyltransferase: fabD (G5B91_21820).
  Acetyl-CoA <=> Malonyl-CoA. ATP + Acetyl-CoA + HCO3- <=> ADP + Orthophosphate + Malonyl-CoA (R00742, EC 6.4.1.2). Catalysed by acetyl-CoA carboxylase, biotin carboxylase subunit: accC (G5B91_28990); acetyl-CoA carboxylase carboxyl transferase subunit alpha: accA (G5B91_09395); acetyl-CoA carboxylase carboxyl transferase subunit beta: G5B91_22465; acetyl-CoA carboxylase biotin carboxyl carrier protein: G5B91_28985.
  Acetaldehyde <=> Acetate. Acetaldehyde + NAD+ + H2O <=> Acetate + NADH + H+ (R00710, EC 1.2.1.3). Catalysed by aldehyde dehydrogenase (NAD+): G5B91_06735, G5B91_23065, G5B91_27480, G5B91_32195; alcohol / (R,R)-butanediol / aldehyde dehydrogenase: G5B91_19955.
  Acetate <=> Acetyl-CoA. ATP + Acetate + CoA <=> AMP + Diphosphate + Acetyl-CoA (R00235, EC 6.2.1.1). Catalysed by acetyl-CoA synthetase: G5B91_13240, acs (G5B91_23395), acs (G5B91_28045).
  Propanoyl-CoA + Acetyl-CoA <=> 2-Methylacetoacetyl-CoA. Propanoyl-CoA + Acetyl-CoA <=> CoA + 2-Methylacetoacetyl-CoA (R00927, EC 2.3.1.16). Catalysed by acetyl-CoA acyltransferase: G5B91_06910, G5B91_27325, G5B91_09780, fadA.
  cis-beta-D-Glucosyl-2-hydroxycinnamate <=> cis-2-Hydroxycinnamate. cis-beta-D-Glucosyl-2-hydroxycinnamate + H2O <=> cis-2-Hydroxycinnamate + D-Glucose (R04998, EC 3.2.1.21). Catalysed by beta-glucosidase: bglX (G5B91_10265).
  Acetaldehyde <=> Acetate. Acetaldehyde + NADP+ + H2O <=> Acetate + NADPH + H+ (R00711, EC 1.2.1.-). Catalysed by aldehyde dehydrogenase: G5B91_04520, G5B91_15975.
  Malonyl-CoA <=> Dodecanoyl-[acyl-carrier protein]. Malonyl-CoA + Acetyl-CoA <=> Dodecanoyl-[acyl-carrier protein] (R11671). Catalysed by 3-oxoacyl-[acyl-carrier protein] reductase: G5B91_06215, G5B91_07225, G5B91_14390, G5B91_14535, G5B91_15010, G5B91_17270, G5B91_18535, fabG (G5B91_21815), G5B91_27345, G5B91_27460, G5B91_27590, G5B91_28665, G5B91_32110; enoyl-[acyl-carrier protein] reductase I: G5B91_12575; [acyl-carrier-protein] S-malonyltransferase: fabD.
  4-Hydroxybenzoyl-CoA <=> 4-Hydroxybenzoate. 4-Hydroxybenzoyl-CoA + H2O <=> 4-Hydroxybenzoate + CoA (R01301, EC 3.1.2.23). Catalysed by 4-hydroxybenzoyl-CoA thioesterase: ybgC (G5B91_24490).
  L-Aspartate <=> Oxaloacetate. L-Aspartate + 2-Oxoglutarate <=> Oxaloacetate + L-Glutamate (R00355, EC 2.6.1.1). Catalysed by aspartate aminotransferase: G5B91_09810.
  Oxaloacetate <=> Phosphoenolpyruvate. ATP + Oxaloacetate <=> ADP + Phosphoenolpyruvate + CO2 (R00341, EC 4.1.1.49). Catalysed by phosphoenolpyruvate carboxykinase (ATP): G5B91_30645.
  Pyruvate <=> Phosphoenolpyruvate. ATP + Pyruvate + H2O <=> AMP + Phosphoenolpyruvate + Orthophosphate (R00199, EC 2.7.9.2). Catalysed by pyruvate, water dikinase: ppsA (G5B91_11875).
  Pyruvate <=> Phosphoenolpyruvate. ATP + Pyruvate <=> ADP + Phosphoenolpyruvate (R00200, EC 2.7.1.40). Catalysed by pyruvate kinase: pyk (G5B91_10640), pyk (G5B91_26850).
  Pyruvate <=> Acetyl-CoA. Pyruvate + CoA + NAD+ <=> Acetyl-CoA + CO2 + NADH + H+ (R00209, EC 1.2.1.104). Catalysed by pyruvate dehydrogenase E1 component: aceE (G5B91_20180), aceE (G5B91_29765); dihydrolipoyl dehydrogenase: lpdA; pyruvate dehydrogenase E2 component (dihydrolipoyllysine-residue acetyltransferase): aceF (G5B91_20185), aceF (G5B91_29770).
  4-Coumarate <=> 4-Hydroxystyrene. 4-Coumarate <=> 4-Hydroxystyrene + CO2 (R02952, EC 4.1.1.102). Catalysed by flavin prenyltransferase: G5B91_04535.
  Feruloyl-CoA <=> 4-Hydroxy-3-methoxyphenyl-beta-hydroxypropanoyl-CoA. Feruloyl-CoA + H2O <=> 4-Hydroxy-3-methoxyphenyl-beta-hydroxypropanoyl-CoA (R05772, EC 4.1.2.61). Catalysed by feruloyl-CoA hydratase/lyase: G5B91_06740.
  4-Hydroxy-3-methoxyphenyl-beta-hydroxypropanoyl-CoA <=> 4-Hydroxy-3-methoxy-benzaldehyde. 4-Hydroxy-3-methoxyphenyl-beta-hydroxypropanoyl-CoA <=> 4-Hydroxy-3-methoxy-benzaldehyde + Acetyl-CoA (R05773, EC 4.1.2.61). Catalysed by feruloyl-CoA hydratase/lyase: G5B91_06740.
  Sinapyl alcohol <=> Syringyl lignin (R03919, EC 1.11.1.21). Catalysed by catalase-peroxidase: katG (G5B91_15280).
  Dopamine <=> 3,4-Dihydroxyphenylacetaldehyde. Dopamine + H2O + Oxygen <=> 3,4-Dihydroxyphenylacetaldehyde + Ammonia + Hydrogen peroxide (R04300, EC 1.4.3.4). Catalysed by monoamine oxidase: G5B91_02480, G5B91_27770.
  L-Tyrosine <=> 3-(4-Hydroxyphenyl)pyruvate. L-Tyrosine + 2-Oxoglutarate <=> 3-(4-Hydroxyphenyl)pyruvate + L-Glutamate (R00734, EC 2.6.1.1, 2.6.1.57, 2.6.1.9). Catalysed by aspartate aminotransferase: G5B91_09810; histidinol-phosphate aminotransferase: G5B91_05915, G5B91_23485; aromatic-amino-acid transaminase: G5B91_22630.
  Coniferyl alcohol <=> Guaiacyl lignin (R02596, EC 1.11.1.21). Catalysed by catalase-peroxidase: katG.
  4-Coumaryl alcohol <=> p-Hydroxyphenyl lignin (R04007, EC 1.11.1.21). Catalysed by catalase-peroxidase: katG.
  Dimethylallyl diphosphate <=> tRNA containing 6-isopentenyladenosine. Dimethylallyl diphosphate + tRNA adenine <=> Diphosphate + tRNA containing 6-isopentenyladenosine (R01122, EC 2.5.1.75). Catalysed by tRNA dimethylallyltransferase: miaA (G5B91_29435).
  Dimethylallyl diphosphate <=> 1-Hydroxy-2-methyl-2-butenyl 4-diphosphate. Dimethylallyl diphosphate + 2 Oxidized ferredoxin + H2O <=> 1-Hydroxy-2-methyl-2-butenyl 4-diphosphate + 2 Reduced ferredoxin + 2 H+ (R08210, EC 1.17.7.4). Catalysed by 4-hydroxy-3-methylbut-2-en-1-yl diphosphate reductase: ispH.
  Menaquinone <=> Menaquinol. Menaquinone + H+ + NADH <=> Menaquinol + NAD+ (R02964, EC 1.6.5.2). Catalysed by NAD(P)H dehydrogenase (quinone): G5B91_09915, G5B91_16775, G5B91_32190; NAD(P)H dehydrogenase (quinone): wrbA (G5B91_24675).
  2,3-Dihydroxybenzoate <=> Enterochelin. 6 ATP + 3 2,3-Dihydroxybenzoate + 3 L-Serine <=> Enterochelin + 6 AMP + 6 Diphosphate (R07644, EC 6.3.2.14). Catalysed by enterobactin synthetase component D / holo-[acyl-carrier protein] synthase: G5B91_10510.
  Isochorismate <=> Salicylate. Isochorismate <=> Salicylate + Pyruvate (R06602, EC 4.2.99.21). Catalysed by isochorismate pyruvate lyase: G5B91_30350.
  Phylloquinol <=> Phylloquinone. Phylloquinone + NADH + H+ <=> Phylloquinol + NAD+ (R03816, EC 1.6.5.2). Catalysed by NAD(P)H dehydrogenase (quinone): G5B91_09915, G5B91_16775, G5B91_32190; NAD(P)H dehydrogenase (quinone): wrbA.
  L-Valine <=> 3-Methyl-2-oxobutanoic acid. L-Valine + Pyruvate <=> 3-Methyl-2-oxobutanoic acid + L-Alanine (R01215, EC 2.6.1.66). Catalysed by alanine-synthesizing transaminase: G5B91_21340.
  L-Valine <=> 3-Methyl-2-oxobutanoic acid. L-Valine + H2O + NAD+ <=> 3-Methyl-2-oxobutanoic acid + Ammonia + NADH + H+ (R01434, EC 1.4.1.9). Catalysed by leucine dehydrogenase: G5B91_26365.
  L-Isoleucine <=> (S)-3-Methyl-2-oxopentanoic acid. L-Isoleucine + NAD+ + H2O <=> (S)-3-Methyl-2-oxopentanoic acid + Ammonia + NADH + H+ (R02196, EC 1.4.1.9). Catalysed by leucine dehydrogenase: G5B91_26365.
  2-Oxoglutarate <=> Succinyl-CoA. 2-Oxoglutarate + CoA + NAD+ <=> Succinyl-CoA + CO2 + NADH + H+ (R08549, EC 1.2.1.105). Catalysed by 2-oxoglutarate dehydrogenase E1 component: G5B91_13510; dihydrolipoyl dehydrogenase: lpdA; 2-oxoglutarate dehydrogenase E2 component (dihydrolipoamide succinyltransferase): odhB (G5B91_13515).
  L-Glutamate <=> 2-Oxoglutarate. 2 L-Glutamate + NADP+ <=> L-Glutamine + 2-Oxoglutarate + NADPH + H+ (R00114, EC 1.4.1.13). Catalysed by glutamate synthase (NADPH) large chain: gltB (G5B91_29870); glutamate synthase (NADPH) small chain: G5B91_29865.
  L-Glutamate <=> L-Glutamyl 5-phosphate. ATP + L-Glutamate <=> ADP + L-Glutamyl 5-phosphate (R00239, EC 2.7.2.11). Catalysed by glutamate 5-kinase: G5B91_05125.
  L-Glutamate <=> N-Acetyl-L-glutamate. Acetyl-CoA + L-Glutamate <=> CoA + N-Acetyl-L-glutamate (R00259, EC 2.3.1.1). Catalysed by glutamate N-acetyltransferase / amino-acid N-acetyltransferase: argJ (G5B91_06155); amino-acid N-acetyltransferase: argA (G5B91_30710).
  N-Acetyl-L-glutamate <=> N-Acetyl-L-glutamate 5-phosphate. ATP + N-Acetyl-L-glutamate <=> ADP + N-Acetyl-L-glutamate 5-phosphate (R02649, EC 2.7.2.8). Catalysed by acetylglutamate kinase: argB (G5B91_31425).
  Uroporphyrinogen I <=> Coproporphyrinogen I. Uroporphyrinogen I <=> Coproporphyrinogen I + 4 CO2 (R04972, EC 4.1.1.37). Catalysed by uroporphyrinogen decarboxylase: hemE.
  Protoporphyrin <=> Magnesium protoporphyrin. ATP + Protoporphyrin + Magnesium cation + H2O <=> ADP + Orthophosphate + Magnesium protoporphyrin + 2 H+ (R03877, EC 6.6.1.1). Catalysed by magnesium chelatase subunit I: G5B91_03685.
  Heme <=> Heme O. Heme + H2O + trans,trans-Farnesyl diphosphate <=> Heme O + Diphosphate (R07411, EC 2.5.1.141). Catalysed by heme o synthase: G5B91_00565, G5B91_05320.
  Heme O <=> Heme A. Heme O + H2O + 2 Acceptor <=> Heme A + 2 Reduced acceptor (R07412, EC 1.17.99.9). Catalysed by heme a synthase: G5B91_00570.
  Heme <=> Biliverdin-IX-delta. Heme + 3 Reduced acceptor + 3 Oxygen <=> Biliverdin-IX-delta + CO + Fe2+ + 3 Acceptor + 3 H2O (R11816, EC 1.14.99.58). Catalysed by heme oxygenase (biliverdin-IX-beta and delta-forming): G5B91_13845; heme oxygenase (biliverdin-IX-beta and delta-forming): G5B91_06220.
  3-Phospho-D-glycerate <=> 3-Phospho-D-glyceroyl phosphate. ATP + 3-Phospho-D-glycerate <=> ADP + 3-Phospho-D-glyceroyl phosphate (R01512, EC 2.7.2.3). Catalysed by phosphoglycerate kinase: G5B91_29955.
  3-Phospho-D-glycerate <=> 3-Phosphonooxypyruvate. 3-Phospho-D-glycerate + NAD+ <=> 3-Phosphonooxypyruvate + NADH + H+ (R01513, EC 1.1.1.95). Catalysed by D-3-phosphoglycerate dehydrogenase / 2-oxoglutarate reductase: serA (G5B91_30870).
  L-Serine <=> Pyruvate. L-Serine <=> Pyruvate + Ammonia (R00220, EC 4.3.1.17, 4.3.1.19). Catalysed by L-serine dehydratase: G5B91_08275, G5B91_32290; threonine dehydratase: eutB (G5B91_00095), ilvA (G5B91_30790).
  L-Serine <=> O-Phospho-L-serine. O-Phospho-L-serine + H2O <=> L-Serine + Orthophosphate (R00582, EC 3.1.3.3). Catalysed by phosphoserine phosphatase: serB (G5B91_29515); phosphoserine / homoserine phosphotransferase: thrH.
  O-Phospho-L-serine <=> 3-Phosphonooxypyruvate. O-Phospho-L-serine + 2-Oxoglutarate <=> 3-Phosphonooxypyruvate + L-Glutamate (R04173, EC 2.6.1.52). Catalysed by phosphoserine aminotransferase: serC (G5B91_23500).
  L-Serine <=> L-Cysteine. L-Serine + Hydrogen sulfide <=> L-Cysteine + H2O (R00891, EC 4.2.1.22). Catalysed by cystathionine beta-synthase: G5B91_02375.
  L-Serine <=> L-Cystathionine. L-Serine + L-Homocysteine <=> L-Cystathionine + H2O (R01290, EC 4.2.1.22). Catalysed by cystathionine beta-synthase: G5B91_02375.
  L-Cystathionine <=> L-Cysteine. L-Cystathionine + H2O <=> L-Cysteine + Ammonia + 2-Oxobutanoate (R01001, EC 4.4.1.1). Catalysed by cystathionine gamma-lyase: G5B91_02380.
  L-Homocysteine <=> L-Methionine. 5-Methyltetrahydrofolate + L-Homocysteine <=> Tetrahydrofolate + L-Methionine (R00946, EC 2.1.1.13). Catalysed by 5-methyltetrahydrofolate--homocysteine methyltransferase: metH (G5B91_12765).
  2-(2'-Methylthio)ethylmalic acid <=> 3-(2'-Methylthio)ethylmalic acid (R08620, EC 4.2.1.170). Catalysed by 3-isopropylmalate/(R)-2-methylmalate dehydratase large subunit: leuC.
  2-Oxo-5-methylthiopentanoic acid <=> Homomethionine. 2-Oxo-5-methylthiopentanoic acid + L-Amino acid <=> Homomethionine + 2-Oxo acid (R08622, EC 2.6.1.-). Catalysed by branched-chain amino acid aminotransferase: G5B91_04075.
  L-Homocysteine <=> L-Methionine. 5-Methyltetrahydropteroyltri-L-glutamate + L-Homocysteine <=> Tetrahydropteroyltri-L-glutamate + L-Methionine (R04405, EC 2.1.1.14). Catalysed by 5-methyltetrahydropteroyltriglutamate--homocysteine methyltransferase: metE (G5B91_18750).
  D-Glycerate <=> 2-Phospho-D-glycerate. D-Glycerate + ATP <=> 2-Phospho-D-glycerate + ADP (R08572, EC 2.7.1.165). Catalysed by glycerate 2-kinase: G5B91_08635, G5B91_34110.
  2-Phospho-D-glycerate <=> Phosphoenolpyruvate. 2-Phospho-D-glycerate <=> Phosphoenolpyruvate + H2O (R00658, EC 4.2.1.11). Catalysed by enolase 1/2/3: eno (G5B91_09415).
  2-Phospho-D-glycerate <=> 3-Phospho-D-glycerate (R01518, EC 5.4.2.12). Catalysed by 2,3-bisphosphoglycerate-independent phosphoglycerate mutase: G5B91_30315.
  Ammonia <=> Carbamoyl phosphate. ATP + Ammonia + HCO3- <=> ADP + Carbamoyl phosphate + H2O (R00150, EC 2.7.2.2). Catalysed by carbamate kinase: arcC (G5B91_30540).
  Ammonia <=> L-Glutamine. L-Glutamine + H2O <=> L-Glutamate + Ammonia (R00256, EC 3.5.1.2, 6.3.5.5). Catalysed by glutaminase: glsB (G5B91_19845); carbamoyl-phosphate synthase large subunit: carB; carbamoyl-phosphate synthase small subunit: carA.
  L-Proline <=> (S)-1-Pyrroline-5-carboxylate. L-Proline + NAD+ <=> (S)-1-Pyrroline-5-carboxylate + NADH + H+ (R01248, EC 1.5.1.2). Catalysed by pyrroline-5-carboxylate reductase: G5B91_02350.
  L-Proline <=> (S)-1-Pyrroline-5-carboxylate. L-Proline + NADP+ <=> (S)-1-Pyrroline-5-carboxylate + NADPH + H+ (R01251, EC 1.5.1.2). Catalysed by pyrroline-5-carboxylate reductase: G5B91_02350.
  L-Proline <=> (S)-1-Pyrroline-5-carboxylate. L-Proline + Quinone <=> (S)-1-Pyrroline-5-carboxylate + Hydroquinone (R01253, EC 1.5.5.2). Catalysed by RHH-type transcriptional regulator, proline utilization regulon repressor / proline dehydrogenase / delta 1-pyrroline-5-carboxylate dehydrogenase: putA (G5B91_18570).
  ATP + Glycerol <=> ADP + sn-Glycerol 3-phosphate (R00847, EC 2.7.1.30). Catalysed by glycerol kinase: glpK (G5B91_08365).
  Links Glycerol and Glycerone. Glycerol + NAD+ <=> Glycerone + NADH + H+ (R01034, EC 1.1.1.6). Catalysed by glycerol dehydrogenase: G5B91_27425.
  Links D-Glyceraldehyde and D-Glycerate. D-Glyceraldehyde + NAD+ + H2O <=> D-Glycerate + NADH + H+ (R01752, EC 1.2.1.3). Catalysed by aldehyde dehydrogenase (NAD+): G5B91_06735, G5B91_23065, G5B91_27480, G5B91_32195.
  CDP-diacylglycerol <=> Phosphatidylserine. CDP-diacylglycerol + L-Serine <=> CMP + Phosphatidylserine (R01800, EC 2.7.8.8). Catalysed by CDP-diacylglycerol---serine O-phosphatidyltransferase: pssA (G5B91_27895).
  Phosphatidylserine <=> Phosphatidylethanolamine. Phosphatidylserine <=> Phosphatidylethanolamine + CO2 (R02055, EC 4.1.1.65). Catalysed by phosphatidylserine decarboxylase: psd (G5B91_29495).
  Phosphatidate <=> CDP-diacylglycerol. CTP + Phosphatidate <=> Diphosphate + CDP-diacylglycerol (R01799, EC 2.7.7.41). Catalysed by phosphatidate cytidylyltransferase: G5B91_01560, G5B91_09340.
  CDP-diacylglycerol <=> Phosphatidylcholine. CDP-diacylglycerol + Choline <=> CMP + Phosphatidylcholine (R05794, EC 2.7.8.24). Catalysed by phosphatidylcholine synthase: G5B91_25980.
  Phosphatidate <=> 1-Acyl-sn-glycerol 3-phosphate. Phosphatidate + CoA <=> 1-Acyl-sn-glycerol 3-phosphate + Acyl-CoA (R02241, EC 2.3.1.51). Catalysed by 1-acyl-sn-glycerol-3-phosphate acyltransferase: G5B91_00025, G5B91_23625.
  1,2-Diacyl-sn-glycerol <=> Phosphatidate. ATP + 1,2-Diacyl-sn-glycerol <=> ADP + Phosphatidate (R02240, EC 2.7.1.107). Catalysed by diacylglycerol kinase (ATP): G5B91_09550.
  Links Triacylglycerol and 1,2-Diacyl-sn-glycerol. Triacylglycerol + CoA <=> 1,2-Diacyl-sn-glycerol + Acyl-CoA (R02251, EC 2.3.1.20). Catalysed by wax synthase / diacylglycerol O-acyltransferase: G5B91_15000.
  ADP <=> ATP. ATP + NDP <=> ADP + Nucleoside triphosphate (R00331, EC 2.7.4.6). Catalysed by nucleoside-diphosphate kinase: ndk (G5B91_25420).
  L-Glutamate 5-semialdehyde <=> L-Glutamyl 5-phosphate. L-Glutamate 5-semialdehyde + Orthophosphate + NADP+ <=> L-Glutamyl 5-phosphate + NADPH + H+ (R03313, EC 1.2.1.41). Catalysed by glutamate-5-semialdehyde dehydrogenase: G5B91_03910.
